Purine metabolism in an organism or community that the file does not name
Subsystem of The Consensus Genome-Scale Metabolic Model of Yeast (hongzhonglu/digital_cell_course), a genome-scale metabolic model of an organism or community that the file does not name. It holds 80 reactions and 62 genes.

1. 3',5'-cyclic-nucleotide phosphodiesterase (r_0034), EC 3.1.4.53
   3',5'-cyclic dAMP + H2O -> dAMP + H+  (cytoplasm)
   Genes: COBRAProtein836 [PDE2]

2. 3',5'-cyclic-nucleotide phosphodiesterase (r_0035), EC 3.1.4.53
   3',5'-cyclic IMP + H2O -> H+ + IMP  (cytoplasm)
   Genes: COBRAProtein836 [PDE2]

3. 5'-nucleotidase (IMP) (r_0077), EC 3.1.3.99
   H2O + IMP -> inosine + phosphate  (cytoplasm)
   Genes: COBRAProtein807 [ISN1]
   Evidence: PMID 12735798

4. inosine phosphorylase (r_0951), EC 2.4.2.1
   inosine + phosphate <-> alpha-D-ribose 1-phosphate(2-) + hypoxanthine  (cytoplasm)
   Genes: COBRAProtein615 [PNP1]
   Evidence: PMID 23670538

5. phosphopentomutase (r_0907), EC 5.4.2.2, 5.4.2.7
   alpha-D-ribose 1-phosphate(2-) <-> ribose-5-phosphate  (cytoplasm)
   Genes: COBRAProtein538 [PGM1] or COBRAProtein681 [PGM2] or COBRAProtein705 [PRM15]

6. phosphoribosylpyrophosphate synthetase (r_0916), EC 2.7.6.1
   ATP + ribose-5-phosphate -> AMP + H+ + PRPP  (cytoplasm)
   Genes: (COBRAProtein547 [PRS1] and COBRAProtein279 [PRS2]) or (COBRAProtein547 [PRS1] and COBRAProtein388 [PRS3]) or (COBRAProtein547 [PRS1] and COBRAProtein28 [PRS4]) or (COBRAProtein279 [PRS2] and COBRAProtein771 [PRS5]) or (COBRAProtein28 [PRS4] and COBRAProtein771 [PRS5])
   Evidence: PMID 10212224

7. adenine phosphoribosyltransferase (r_0139), EC 2.4.2.7
   adenine + PRPP -> AMP + diphosphate  (cytoplasm)
   Genes: COBRAProtein969 [APT2] or COBRAProtein651 [APT1]
   Evidence: PMID 9864350

8. guanine phosphoribosyltransferase (r_0527), EC 2.4.2.8
   guanine + PRPP -> diphosphate + GMP  (cytoplasm)
   Genes: COBRAProtein216 [HPT1]

9. guanylate kinase (r_0528), EC 2.7.4.8
   ATP + GMP -> ADP + GDP  (cytoplasm)
   Genes: COBRAProtein223 [GUK1]

10. guanylate kinase (GMP:dATP) (r_0529), EC 2.7.4.8
   dATP + GMP <-> dADP + GDP  (cytoplasm)
   Genes: COBRAProtein223 [GUK1]

11. nucleoside diphosphate kinase (r_0796), EC 2.7.4.6
   ATP + dADP -> ADP + dATP  (cytoplasm)
   Genes: COBRAProtein530 [YNK1]

12. hypoxanthine phosphoribosyltransferase (Hypoxanthine) (r_0562), EC 2.4.2.8
   hypoxanthine + PRPP -> diphosphate + IMP  (cytoplasm)
   Genes: COBRAProtein216 [HPT1]

13. adenylosuccinate synthase (r_0153), EC 6.3.4.4
   GTP + IMP + L-aspartate -> adenylo-succinate + GDP + 2 H+ + phosphate  (cytoplasm)
   Genes: COBRAProtein735 [ADE12]

14. adenylosuccinate lyase (r_0152), EC 4.3.2.2
   adenylo-succinate <-> AMP + fumarate  (cytoplasm)
   Genes: COBRAProtein637 [ADE13]

15. IMP dehydrogenase (r_0565), EC 1.1.1.205
   H2O + IMP + NAD -> H+ + NADH + xanthosine-5-phosphate  (cytoplasm)
   Genes: COBRAProtein428 [IMD2] or COBRAProtein645 [IMD3] or COBRAProtein655 [IMD4]
   Evidence: PMID 11003640

16. GMP synthase (r_0514), EC 6.3.5.2
   ATP + H2O + L-glutamine + xanthosine-5-phosphate -> AMP + diphosphate + GMP + 2 H+ + L-glutamate  (cytoplasm)
   Genes: COBRAProtein694 [GUA1]

17. inosine monophosphate cyclohydrolase (r_0570), EC 2.1.2.3, 3.5.4.10
   phosphoribosyl-formamido-carboxamide <-> H2O + IMP  (cytoplasm)
   Genes: COBRAProtein587 [ADE16] or COBRAProtein684 [ADE17]

18. phosphoribosylpyrophosphate amidotransferase (r_0915), EC 2.4.2.14
   H2O + L-glutamine + PRPP -> 5-phosphoribosylamine + diphosphate + L-glutamate  (cytoplasm)
   Genes: COBRAProtein711 [ADE4]

19. phosphoribosylglycinamidine synthetase (r_0914), EC 6.3.3.1, 6.3.4.13
   5-phosphoribosylamine + ATP + L-glycine -> 5-phospho-ribosyl-glycineamide + ADP + H+ + phosphate  (cytoplasm)
   Genes: COBRAProtein330 [ADE5,7]

20. glycinamide ribotide transformylase (r_0499), EC 2.1.2.2
   10-formyl-THF + 5-phospho-ribosyl-glycineamide -> 5'-phosphoribosyl-N-formylglycineamide + H+ + THF  (cytoplasm)
   Genes: COBRAProtein220 [ADE8]

21. 5'-phosphoribosylformyl glycinamidine synthetase (r_0079), EC 6.3.5.3
   5'-phosphoribosyl-N-formylglycineamide + ATP + H2O + L-glutamine -> 5'-phosphoribosyl-N-formylglycineamidine + ADP + H+ + L-glutamate + phosphate  (cytoplasm)
   Genes: COBRAProtein342 [ADE6]

22. phopshoribosylaminoimidazole synthetase (r_0855), EC 6.3.3.1, 6.3.4.13
   5'-phosphoribosyl-N-formylglycineamidine + ATP -> 5'-phosphoribosyl-5-aminoimidazole + ADP + 2 H+ + phosphate  (cytoplasm)
   Genes: COBRAProtein330 [ADE5,7]

23. phosphoribosylaminoimidazole-carboxylase (r_0911), EC 4.1.1.21
   5'-phosphoribosyl-5-aminoimidazole + ATP + CO2 + H2O -> ADP + H+ + phosphate + phosphoribosyl-carboxy-aminoimidazole  (cytoplasm)
   Genes: COBRAProtein802 [ADE2]

24. phosphoribosyl amino imidazolesuccinocarbozamide synthetase (r_0908), EC 6.3.2.6
   ATP + L-aspartate + phosphoribosyl-carboxy-aminoimidazole -> 5'-phosphoribosyl-4-(N-succinocarboxamide)-5-aminoimidazole + ADP + H+ + phosphate  (cytoplasm)
   Genes: COBRAProtein16 [ADE1]

25. adenylosuccinate lyase (AICAR) (r_0151), EC 4.3.2.2
   5'-phosphoribosyl-4-(N-succinocarboxamide)-5-aminoimidazole -> AICAR + fumarate  (cytoplasm)
   Genes: COBRAProtein637 [ADE13]

26. phosphoribosylaminoimidazolecarboxamide formyltransferase (r_0912), EC 2.1.2.3, 3.5.4.10
   10-formyl-THF + AICAR <-> phosphoribosyl-formamido-carboxamide + THF  (cytoplasm)
   Genes: COBRAProtein587 [ADE16] or COBRAProtein684 [ADE17]

27. guanosine phosphorylase (r_0949), EC 2.4.2.1
   guanosine + phosphate <-> alpha-D-ribose 1-phosphate(2-) + guanine  (cytoplasm)
   Genes: COBRAProtein615 [PNP1]
   Evidence: PMID 23670538

28. guanine deaminase (r_0526), EC 3.5.4.3
   guanine + H+ + H2O -> 9H-xanthine + ammonium  (cytoplasm)
   Genes: COBRAProtein154 [GUD1]
   Evidence: PMID 15565584

29. 3',5'-cyclic-nucleotide phosphodiesterase (r_0036), EC 3.1.4.53
   3',5'-cyclic GMP + H2O -> GMP + H+  (cytoplasm)
   Genes: COBRAProtein836 [PDE2]

30. 3',5'-cyclic-nucleotide phosphodiesterase (r_0037), EC 3.1.4.53
   3',5'-cyclic CMP + H2O -> CMP + H+  (cytoplasm)
   Genes: COBRAProtein836 [PDE2]

31. adenine deaminase (r_0138), EC 3.5.4.2
   adenine + H+ + H2O -> ammonium + hypoxanthine  (cytoplasm)
   Genes: COBRAProtein730 [AAH1]

32. adenosine deaminase (r_0140), EC 3.5.4.2
   adenosine + H+ + H2O -> ammonium + inosine  (cytoplasm)
   Genes: COBRAProtein730 [AAH1]

33. adenosine kinase (r_0142), EC 2.7.1.20
   adenosine + ATP -> ADP + AMP + H+  (cytoplasm)
   Genes: COBRAProtein504 [ADO1]

34. adenosine monophosphate deaminase (r_0143), EC 3.5.4.6
   AMP + H+ + H2O -> ammonium + IMP  (cytoplasm)
   Genes: COBRAProtein652 [AMD1]

35. adenylate cyclase (r_0147), EC 4.6.1.1
   ATP -> 3',5'-cyclic AMP + diphosphate  (cytoplasm)
   Genes: COBRAProtein460 [CYR1]

36. 3',5'-cyclic-nucleotide phosphodiesterase (r_0033), EC 3.1.4.17, 3.1.4.53
   3',5'-cyclic AMP + H2O -> AMP + H+  (cytoplasm)
   Genes: COBRAProtein332 [PDE1] or COBRAProtein836 [PDE2]

37. adenylate kinase (r_0148), EC 2.7.4.3
   AMP + ATP -> 2 ADP  (cytoplasm)
   Genes: COBRAProtein924 [FAP7] or COBRAProtein184 [ADK1]

38. adenylate kinase (r_0149), EC 2.7.4.10
   AMP + ATP -> 2 ADP  (mitochondrion)
   Genes: COBRAProtein282 [ADK2]

39. adenylate kinase (GTP) (r_0150), EC 2.7.4.10
   AMP + GTP <-> ADP + GDP  (mitochondrion)
   Genes: COBRAProtein282 [ADK2]

40. allantoinase, reaction (r_0190), EC 3.5.2.5
   allantoin + H2O <-> allantoate + H+  (cytoplasm)
   Genes: COBRAProtein453 [DAL1]
   Evidence: PMID 4604238

41. allantoate amidinohydrolase (r_0189), EC 3.5.3.4
   allantoate + H2O <-> urea + ureidoglycolic acid  (cytoplasm)
   Genes: COBRAProtein455 [DAL2]
   Evidence: PMID 4604238

42. ureidoglycolate hydrolase (r_1076), EC 4.3.2.3
   2 H+ + H2O + ureidoglycolic acid -> 2 ammonium + CO2 + glyoxylate  (cytoplasm)
   Genes: COBRAProtein457 [DAL3]
   Evidence: PMID 1776360

43. ATP adenylyltransferase (r_0222), EC 2.7.7.5, 2.7.7.53
   ADP + ATP + H+ -> P(1),P(4)-bis(5'-adenosyl) tetraphosphate + phosphate  (cytoplasm)
   Genes: COBRAProtein233 [APA2]

44. Ap4A hydrolase (r_0204), EC 3.6.1.29
   H2O + P(1),P(4)-bis(5'-adenosyl) tetraphosphate <-> 2 ADP + 2 H+  (cytoplasm)
   Genes: COBRAProtein199 [HNT2]

45. ATP adenylyltransferase (r_0223), EC 2.7.7.5, 2.7.7.53
   ADP + GTP + H+ -> P1-(5'-adenosyl),P4-(5'-guanosyl) tetraphosphate + phosphate  (cytoplasm)
   Genes: COBRAProtein105 [APA1]

46. ATP adenylyltransferase (r_0224), EC 2.7.7.5, 2.7.7.53
   GDP + GTP + H+ -> P(1),P(4)-bis(5'-guanosyl) tetraphosphate + phosphate  (cytoplasm)
   Genes: COBRAProtein105 [APA1]

47. ATPase, cytosolic (r_0227), EC 3.6.1.5, 3.6.3.6
   ATP [cytoplasm] + H2O [cytoplasm] -> ADP [cytoplasm] + H+ [extracellular] + phosphate [cytoplasm]
   Genes: (COBRAProtein113 [PMP1] and COBRAProtein237 [PMP2] and COBRAProtein304 [PMA1]) or (COBRAProtein113 [PMP1] and COBRAProtein237 [PMP2] and COBRAProtein844 [PMA2]) or COBRAProtein254 [YND1]
   Evidence: PMID 10409709

48. deoxyadenosine deaminase (r_0328), EC 3.5.4.2
   2'-deoxyadenosine + H+ + H2O -> 2'-deoxyinosine + ammonium  (cytoplasm)
   Genes: COBRAProtein730 [AAH1]

49. deoxyguanylate kinase (dGMP:ATP) (r_0330), EC 2.7.4.8
   ATP + dGMP <-> ADP + dGDP  (cytoplasm)
   Genes: COBRAProtein223 [GUK1]

50. nucleoside diphosphate kinase (r_0798), EC 2.7.4.6
   ATP + dGDP -> ADP + dGTP  (cytoplasm)
   Genes: COBRAProtein530 [YNK1]

51. nucleoside diphosphatase (r_0788), EC 3.6.1.5
   ADP + H2O -> AMP + H+ + phosphate  (cytoplasm)
   Genes: COBRAProtein254 [YND1]
   Evidence: PMID 10409709

52. nucleoside diphosphatase (r_0789), EC 3.6.1.5
   GDP + H2O -> GMP + H+ + phosphate  (cytoplasm)
   Genes: COBRAProtein254 [YND1]
   Evidence: PMID 10409709

53. nucleoside diphosphatase (r_0790), EC 3.6.1.5
   H2O + UDP -> H+ + phosphate + UMP  (cytoplasm)
   Genes: COBRAProtein254 [YND1]
   Evidence: PMID 10409709

54. nucleoside diphosphate kinase (r_0799), EC 2.7.4.6
   ATP + dTDP -> ADP + dTTP  (cytoplasm)
   Genes: COBRAProtein530 [YNK1]

55. nucleoside diphosphate kinase (r_0800), EC 2.7.4.6
   ATP + GDP -> ADP + GTP  (cytoplasm)
   Genes: COBRAProtein530 [YNK1]

56. nucleoside diphosphate kinase (r_0802), EC 2.7.4.6
   ATP + dIDP <-> ADP + dITP  (cytoplasm)
   Genes: COBRAProtein530 [YNK1]

57. nucleoside diphosphate kinase (r_0803), EC 2.7.4.6
   ATP + dUDP <-> ADP + dUTP  (cytoplasm)
   Genes: COBRAProtein530 [YNK1]

58. nucleoside triphosphatase (r_0804), EC 3.6.1.5
   GTP + H2O -> GDP + H+ + phosphate  (cytoplasm)
   Genes: COBRAProtein958 [FUN12] or COBRAProtein959 [DNM1] or COBRAProtein254 [YND1]
   Evidence: PMID 10409709

59. nucleoside-diphosphate kinase (ATP:UDP) (r_0811), EC 2.7.4.6
   ATP + UDP -> ADP + UTP  (cytoplasm)
   Genes: COBRAProtein530 [YNK1]

60. nucleoside triphosphatase (r_0805), EC 3.6.1.5
   H2O + UTP -> H+ + phosphate + UDP  (cytoplasm)
   Genes: COBRAProtein254 [YND1]
   Evidence: PMID 10409709

61. phosphoglucomutase (r_0888), EC 5.4.2.2
   D-glucose 6-phosphate <-> D-glucose 1-phosphate  (cytoplasm)
   Genes: COBRAProtein681 [PGM2] or COBRAProtein538 [PGM1]
   Evidence: PMID 18042468, 8119301

62. purine-nucleoside phosphorylase (r_0943), EC 2.4.2.1, 2.4.2.28, 3.2.2.3
   nicotinamide ribose + phosphate -> alpha-D-ribose 1-phosphate(2-) + H+ + nicotinamide  (cytoplasm)
   Genes: COBRAProtein217 [URH1] and COBRAProtein584 [MEU1] and COBRAProtein615 [PNP1]
   Evidence: PMID 17482543

63. guanosine phosphorylase (r_0950), EC 2.4.2.1
   guanosine + phosphate <-> alpha-D-ribose 1-phosphate(2-) + guanine  (mitochondrion)
   Genes: COBRAProtein615 [PNP1]
   Evidence: PMID 23670538

64. pyruvate kinase (r_0962), EC 2.7.1.40
   ADP + H+ + phosphoenolpyruvate -> ATP + pyruvate  (cytoplasm)
   Genes: COBRAProtein11 [CDC19] or COBRAProtein834 [PYK2]
   Evidence: PMID 6185493

65. ribonucleotide reductase (r_0974), EC 1.17.4.1
   ADP + TRX1 -> dADP + H2O + TRX1 disulphide  (cytoplasm)
   Genes: COBRAProtein273 [RNR1] or COBRAProtein359 [RNR4] or COBRAProtein436 [RNR3] or COBRAProtein461 [RNR2]

66. ribonucleotide reductase (r_0975), EC 1.17.4.1
   ADP + TRX1 -> dADP + H2O + TRX1 disulphide  (nucleus)
   Genes: COBRAProtein273 [RNR1] or COBRAProtein359 [RNR4] or COBRAProtein436 [RNR3] or COBRAProtein461 [RNR2]

67. ribonucleotide reductase (r_0977), EC 1.17.4.1
   CDP + TRX1 -> dCDP + H2O + TRX1 disulphide  (nucleus)
   Genes: COBRAProtein273 [RNR1] or COBRAProtein359 [RNR4] or COBRAProtein436 [RNR3] or COBRAProtein461 [RNR2]

68. ribonucleotide reductase (r_0978), EC 1.17.4.1
   GDP + TRX1 -> dGDP + H2O + TRX1 disulphide  (cytoplasm)
   Genes: COBRAProtein273 [RNR1] or COBRAProtein359 [RNR4] or COBRAProtein436 [RNR3] or COBRAProtein461 [RNR2]

69. ribonucleotide reductase (r_0979), EC 1.17.4.1
   GDP + TRX1 -> dGDP + H2O + TRX1 disulphide  (nucleus)
   Genes: COBRAProtein273 [RNR1] or COBRAProtein359 [RNR4] or COBRAProtein436 [RNR3] or COBRAProtein461 [RNR2]

70. sulfate adenylyltransferase (r_1025), EC 2.7.7.4
   ATP + H+ + sulphate -> 5'-adenylyl sulfate + diphosphate  (cytoplasm)
   Genes: COBRAProtein491 [MET3]
   Evidence: PMID 197388

71. adenylyl-sulfate kinase (r_0154), EC 2.7.1.25
   5'-adenylyl sulfate + ATP -> 3'-phospho-5'-adenylyl sulfate + ADP + H+  (cytoplasm)
   Genes: COBRAProtein519 [MET14]
   Evidence: PMID 1654509

72. sulfate adenylyltransferase (ADP) (r_1026), EC 2.7.7.5, 2.7.7.53
   ADP + H+ + sulphate -> 5'-adenylyl sulfate + phosphate  (cytoplasm)
   Genes: COBRAProtein105 [APA1]
   Evidence: PMID 2556364

73. nucleoside diphosphatase (r_0792), EC 3.6.1.5
   CDP + H2O -> CMP + H+ + phosphate  (cytoplasm)
   Genes: COBRAProtein254 [YND1]

74. nucleoside diphosphatase (r_0793), EC 3.6.1.5
   H2O + IDP -> H+ + IMP + phosphate  (cytoplasm)
   Genes: COBRAProtein254 [YND1]

75. nucleoside diphosphate kinase (r_0795), EC 2.7.4.6
   ATP + CDP -> ADP + CTP  (cytoplasm)
   Genes: COBRAProtein530 [YNK1]

76. nucleoside triphosphatase (r_0806), EC 3.6.1.5
   CTP + H2O -> CDP + H+ + phosphate  (cytoplasm)
   Genes: COBRAProtein254 [YND1]

77. ribonucleotide reductase (r_0976), EC 1.17.4.1
   CDP + TRX1 -> dCDP + H2O + TRX1 disulphide  (cytoplasm)
   Genes: COBRAProtein273 [RNR1] or COBRAProtein359 [RNR4] or COBRAProtein436 [RNR3] or COBRAProtein461 [RNR2]

78. nucleoside diphosphate kinase (r_0797), EC 2.7.4.6
   ATP + dCDP -> ADP + dCTP  (cytoplasm)
   Genes: COBRAProtein530 [YNK1]

79. nucleoside diphosphate kinase (r_0801), EC 2.7.4.6
   ATP + IDP -> ADP + ITP  (cytoplasm)
   Genes: COBRAProtein530 [YNK1]

80. nucleoside triphosphatase (r_0807), EC 3.6.1.5
   H2O + ITP -> H+ + IDP + phosphate  (cytoplasm)
   Genes: COBRAProtein254 [YND1]